A KEGG organism pathway
Organism: Echinicola marina (Prokaryotes > Bacteria > Bacteroidota > Echinicola) (part 5 of 6)
The steps and any description are KEGG's general ones. This genome's genes are matched to them by orthology.

## Further reactions
* 2-Oxoglutarate <=> L-Glutamate. 2 L-Glutamate + NADP+ <=> L-Glutamine + 2-Oxoglutarate + NADPH + H+ (R00114, EC 1.4.1.13). Catalysed by glutamate synthase (NADPH) large chain: gltB; glutamate synthase (NADPH) small chain: KZP23_05185.
* L-Glutamate <=> (S)-1-Pyrroline-5-carboxylate. (S)-1-Pyrroline-5-carboxylate + NAD+ + 2 H2O <=> L-Glutamate + NADH + H+ (R00707, EC 1.2.1.88). Catalysed by 1-pyrroline-5-carboxylate dehydrogenase: pruA.
* 2-Oxoglutarate <=> L-Glutamate. L-Glutamate + NAD+ + H2O <=> 2-Oxoglutarate + Ammonia + NADH + H+ (R00243, EC 1.4.1.3). Catalysed by glutamate dehydrogenase (NAD(P)+): KZP23_07465.
* (4R)-4-Hydroxy-2-oxoglutarate <=> L-erythro-4-Hydroxyglutamate. L-erythro-4-Hydroxyglutamate + 2-Oxoglutarate <=> (4R)-4-Hydroxy-2-oxoglutarate + L-Glutamate (R05052, EC 2.6.1.1). Catalysed by aspartate aminotransferase: KZP23_03730.
* L-erythro-4-Hydroxyglutamate <=> L-1-Pyrroline-3-hydroxy-5-carboxylate. L-1-Pyrroline-3-hydroxy-5-carboxylate + NAD+ + 2 H2O <=> L-erythro-4-Hydroxyglutamate + NADH + H+ (R04444, EC 1.2.1.88). Catalysed by 1-pyrroline-5-carboxylate dehydrogenase: pruA.
* L-erythro-4-Hydroxyglutamate <=> L-1-Pyrroline-3-hydroxy-5-carboxylate. L-1-Pyrroline-3-hydroxy-5-carboxylate + NADP+ + 2 H2O <=> L-erythro-4-Hydroxyglutamate + NADPH + H+ (R04445, EC 1.2.1.88). Catalysed by 1-pyrroline-5-carboxylate dehydrogenase: pruA.
* L-erythro-4-Hydroxyglutamate <=> L-4-Hydroxyglutamate semialdehyde. L-erythro-4-Hydroxyglutamate + NADH + H+ <=> L-4-Hydroxyglutamate semialdehyde + NAD+ + H2O (R05051, EC 1.2.1.88). Catalysed by 1-pyrroline-5-carboxylate dehydrogenase: pruA.
* Hydroxypyruvate <=> 2-Hydroxy-3-oxopropanoate (R01394, EC 5.3.1.22). Catalysed by hydroxypyruvate isomerase: KZP23_09355, KZP23_19565.
* Glycine <=> L-2-Amino-3-oxobutanoic acid. Acetyl-CoA + Glycine <=> CoA + L-2-Amino-3-oxobutanoic acid (R00371, EC 2.3.1.29). Catalysed by glycine C-acetyltransferase: kbl (KZP23_00680), KZP23_21175.
* Glycine <=> L-Threonine. L-Threonine <=> Glycine + Acetaldehyde (R00751, EC 4.1.2.48). Catalysed by threonine aldolase: KZP23_22580.
* Acetate <=> Acetyl adenylate. ATP + Acetate <=> Diphosphate + Acetyl adenylate (R00316, EC 6.2.1.1). Catalysed by acetyl-CoA synthetase: acs.
* Acetyl adenylate <=> Acetyl-CoA. Acetyl adenylate + CoA <=> AMP + Acetyl-CoA (R00236, EC 6.2.1.1). Catalysed by acetyl-CoA synthetase: acs.
* Acetaldehyde <=> Acetate. Acetaldehyde + NAD+ + H2O <=> Acetate + NADH + H+ (R00710, EC 1.2.1.3). Catalysed by aldehyde dehydrogenase (NAD+): KZP23_04500.
* Acetaldehyde <=> Acetate. Acetaldehyde + NADP+ + H2O <=> Acetate + NADPH + H+ (R00711, EC 1.2.1.-). Catalysed by aldehyde dehydrogenase: KZP23_02270.
* alpha-D-Ribose 1,2-cyclic phosphate 5-phosphate <=> D-Ribose 1,5-bisphosphate. alpha-D-Ribose 1,2-cyclic phosphate 5-phosphate + H2O <=> D-Ribose 1,5-bisphosphate (R10205, EC 3.1.4.55). Catalysed by phosphoribosyl 1,2-cyclic phosphate phosphodiesterase: KZP23_11645.
* Acetyl phosphate <=> Acetate. Acetyl phosphate + H2O <=> Acetate + Orthophosphate (R00317, EC 3.6.1.7). Catalysed by acylphosphatase: KZP23_07890.
* Pyruvate <=> Acetyl-CoA. Pyruvate + CoA + NAD+ <=> Acetyl-CoA + CO2 + NADH + H+ (R00209, EC 1.2.1.104). Catalysed by pyruvate dehydrogenase E1 component subunit alpha: pdhA (KZP23_05255); pyruvate dehydrogenase E1 component subunit beta: KZP23_20385; dihydrolipoyl dehydrogenase: lpdA; pyruvate dehydrogenase E2 component (dihydrolipoyllysine-residue acetyltransferase): KZP23_20815.
* Pyruvate <=> (R)-Lactate. (R)-Lactate + NAD+ <=> Pyruvate + NADH + H+ (R00704, EC 1.1.1.28). Catalysed by D-lactate dehydrogenase: KZP23_14105.
* Pyruvate <=> L-Cysteine. L-Cysteine + H2O <=> Hydrogen sulfide + Pyruvate + Ammonia (R00782, EC 4.4.1.13). Catalysed by cysteine-S-conjugate beta-lyase: KZP23_10355.
* L-Cystine <=> Thiocysteine. L-Cystine + H2O <=> Pyruvate + Ammonia + Thiocysteine (R02408, EC 4.4.1.13). Catalysed by cysteine-S-conjugate beta-lyase: KZP23_10355.
* L-Cysteate <=> 3-Sulfopyruvate. L-Cysteate + 2-Oxoglutarate <=> 3-Sulfopyruvate + L-Glutamate (R02433, EC 2.6.1.1). Catalysed by aspartate aminotransferase: KZP23_03730.
* D-Alanine <=> D-Alanyl-D-alanine. ATP + 2 D-Alanine <=> ADP + Orthophosphate + D-Alanyl-D-alanine (R01150, EC 6.3.2.4). Catalysed by D-alanine-D-alanine ligase: KZP23_03645.
* 3-Sulfinylpyruvate <=> 3-Sulfino-L-alanine. 3-Sulfino-L-alanine + 2-Oxoglutarate <=> 3-Sulfinylpyruvate + L-Glutamate (R02619, EC 2.6.1.1). Catalysed by aspartate aminotransferase: KZP23_03730.
* L-Cysteine + [Enzyme]-cysteine <=> [Enzyme]-S-sulfanylcysteine. [Enzyme]-cysteine + L-Cysteine <=> [Enzyme]-S-sulfanylcysteine + L-Alanine (R07460, EC 2.8.1.7). Catalysed by cysteine desulfurase: KZP23_06590.
* Mercaptopyruvate <=> L-Cysteine. L-Cysteine + 2-Oxoglutarate <=> Mercaptopyruvate + Glutamate (R00896, EC 2.6.1.1). Catalysed by aspartate aminotransferase: KZP23_03730.
* Methylglyoxal <=> Hydroxyacetone. Methylglyoxal + NADPH + H+ <=> Hydroxyacetone + NADP+ (R02528, EC 1.1.1.-). Catalysed by NADP-dependent alcohol dehydrogenase: KZP23_06095.
* Phosphoenolpyruvate <=> Pyruvate. Nucleoside triphosphate + Pyruvate <=> NDP + Phosphoenolpyruvate (R02320, EC 2.7.1.40). Catalysed by pyruvate kinase: pyk, KZP23_13630.
* 2-Oxoglutarate <=> Succinyl-CoA. 2-Oxoglutarate + CoA + NAD+ <=> Succinyl-CoA + CO2 + NADH + H+ (R08549, EC 1.2.1.105). Catalysed by 2-oxoglutarate dehydrogenase E1 component: KZP23_04075; dihydrolipoyl dehydrogenase: lpdA; 2-oxoglutarate dehydrogenase E2 component (dihydrolipoamide succinyltransferase): odhB, KZP23_12275.
* (S)-Methylmalonate semialdehyde <=> Methylmalonate. (S)-Methylmalonate semialdehyde + NAD+ + H2O <=> Methylmalonate + NADH + H+ (R03869, EC 1.2.1.3). Catalysed by aldehyde dehydrogenase (NAD+): KZP23_04500.
* Phenylpyruvate <=> 2-Hydroxyphenylacetate. Phenylpyruvate + Oxygen <=> 2-Hydroxyphenylacetate + CO2 (R01372, EC 1.13.11.27). Catalysed by 4-hydroxyphenylpyruvate dioxygenase: hppD.
* L-Phenylalanine <=> 2-Phenylacetamide. L-Phenylalanine + Oxygen <=> 2-Phenylacetamide + CO2 (R00698, EC 1.11.1.21). Catalysed by catalase-peroxidase: katG (KZP23_09760), katG (KZP23_13020).
* L-Phenylalanine <=> Phenethylamine. L-Phenylalanine <=> Phenethylamine + CO2 (R00699, EC 4.1.1.28). Catalysed by aromatic-L-amino-acid/L-tryptophan decarboxylase: KZP23_05980.
* L-Phenylalanine <=> L-Tyrosine. Tetrahydrobiopterin + L-Phenylalanine + Oxygen <=> Dihydrobiopterin + L-Tyrosine + H2O (R01795, EC 1.14.16.1). Catalysed by phenylalanine-4-hydroxylase: KZP23_12600.
* Mandelonitrile <=> Prunasin. Prunasin + H2O <=> Mandelonitrile + D-Glucose (R02558, EC 3.2.1.21). Catalysed by beta-glucosidase: KZP23_01965, KZP23_12085, bglX (KZP23_12490), KZP23_12975, KZP23_22255.
* Prunasin <=> Amygdalin. Prunasin + D-Glucose <=> Amygdalin + H2O (R02985, EC 3.2.1.21). Catalysed by beta-glucosidase: KZP23_01965, KZP23_12085, bglX, KZP23_12975, KZP23_22255.
* Isoquercitrin <=> Rutin. Rutin + H2O <=> Isoquercitrin + beta-L-Rhamnose (R13063, EC 3.2.1.40). Catalysed by alpha-L-rhamnosidase: KZP23_13640, KZP23_13805.
* Quercetin <=> Isoquercitrin. Isoquercitrin + H2O <=> Quercetin + beta-D-Glucose (R13065, EC 3.2.1.21). Catalysed by beta-glucosidase: KZP23_01965, KZP23_12085, bglX, KZP23_12975, KZP23_22255.
* 4-Coumaryl alcohol <=> p-Hydroxyphenyl lignin (R04007, EC 1.11.1.21). Catalysed by catalase-peroxidase: katG.
* Coniferyl alcohol <=> Guaiacyl lignin (R02596, EC 1.11.1.21). Catalysed by catalase-peroxidase: katG.
* Sinapyl alcohol <=> Syringyl lignin (R03919, EC 1.11.1.21). Catalysed by catalase-peroxidase: katG.
* Itaconate <=> Itaconyl-CoA. ATP + Itaconate + CoA <=> ADP + Orthophosphate + Itaconyl-CoA (R02404, EC 6.2.1.5). Catalysed by succinyl-CoA synthetase alpha subunit: sucD; succinyl-CoA synthetase beta subunit: sucC.
* Glycerone phosphate <=> Methylglyoxal. Glycerone phosphate <=> Methylglyoxal + Orthophosphate (R01016, EC 4.2.3.3). Catalysed by methylglyoxal synthase: KZP23_11925.
* D-Ribulose 5-phosphate <=> D-Ribulose. ATP + D-Ribulose <=> ADP + D-Ribulose 5-phosphate (R01526, EC 2.7.1.16). Catalysed by L-ribulokinase: KZP23_02485.
* GTP <=> Guanosine 3'-diphosphate 5'-triphosphate. ATP + GTP <=> AMP + Guanosine 3'-diphosphate 5'-triphosphate (R00429, EC 2.7.6.5). Catalysed by GTP diphosphokinase / guanosine-3',5'-bis(diphosphate) 3'-diphosphatase: KZP23_22700.
* Guanosine 3'-diphosphate 5'-triphosphate <=> Guanosine 3',5'-bis(diphosphate). Guanosine 3'-diphosphate 5'-triphosphate + H2O <=> Guanosine 3',5'-bis(diphosphate) + Orthophosphate (R03409, EC 3.6.1.11, 3.6.1.40). Catalysed by exopolyphosphatase / guanosine-5'-triphosphate,3'-diphosphate pyrophosphatase: KZP23_20080.
* Guanosine 3',5'-bis(diphosphate) <=> GDP. Guanosine 3',5'-bis(diphosphate) + H2O <=> GDP + Diphosphate (R00336, EC 3.1.7.2). Catalysed by GTP diphosphokinase / guanosine-3',5'-bis(diphosphate) 3'-diphosphatase: KZP23_22700.
* GDP <=> GTP. GTP + Pyruvate <=> GDP + Phosphoenolpyruvate (R00430, EC 2.7.1.40). Catalysed by pyruvate kinase: pyk, KZP23_13630.
* Guanine <=> GMP. GMP + Diphosphate <=> Guanine + 5-Phospho-alpha-D-ribose 1-diphosphate (R01229, EC 2.4.2.8). Catalysed by hypoxanthine phosphoribosyltransferase: hpt (KZP23_03310).
* Xanthine <=> Xanthosine 5'-phosphate. Xanthosine 5'-phosphate + Diphosphate <=> Xanthine + 5-Phospho-alpha-D-ribose 1-diphosphate (R02142, EC 2.4.2.8). Catalysed by hypoxanthine phosphoribosyltransferase: hpt.
* Xanthosine 5'-phosphate <=> Xanthosine. Xanthosine 5'-phosphate + H2O <=> Xanthosine + Orthophosphate (R02719, EC 3.1.3.5). Catalysed by 5'/3'-nucleotidase: surE.
* Xanthosine <=> Xanthine. Xanthosine + Orthophosphate <=> Xanthine + alpha-D-Ribose 1-phosphate (R02297, EC 2.4.2.1). Catalysed by purine-nucleoside phosphorylase: KZP23_01420.
* dGTP <=> dGMP. dGTP + H2O <=> dGMP + Diphosphate (R01855, EC 3.6.1.-). Catalysed by XTP/dITP diphosphohydrolase: KZP23_05410.
* dGTP <=> Deoxyguanosine. dGTP + H2O <=> Deoxyguanosine + Triphosphate (R01856, EC 3.1.5.1). Catalysed by dGTPase: KZP23_05335.
* Deoxyguanosine <=> dGMP. dGMP + H2O <=> Deoxyguanosine + Orthophosphate (R01968, EC 3.1.3.5). Catalysed by 5'/3'-nucleotidase: surE.
* Deoxyguanosine <=> Guanine. Deoxyguanosine + Orthophosphate <=> Guanine + 2-Deoxy-D-ribose 1-phosphate (R01969, EC 2.4.2.1). Catalysed by purine-nucleoside phosphorylase: KZP23_01420.
* GTP <=> dGTP. GTP + Formate <=> dGTP + CO2 + H2O (R11633, EC 1.1.98.6). Catalysed by ribonucleoside-triphosphate reductase (formate): KZP23_22165.
* Dihydrofolate <=> Folate. Dihydrofolate + NAD+ <=> Folate + NADH + H+ (R02235, EC 1.5.1.3). Catalysed by dihydrofolate reductase: KZP23_12285.
* Folate <=> Tetrahydrofolate. Tetrahydrofolate + 2 NAD+ <=> Folate + 2 NADH + 2 H+ (R00937, EC 1.5.1.3). Catalysed by dihydrofolate reductase: KZP23_12285.
* Tetrahydrofolate <=> 10-Formyltetrahydrofolate. 10-Formyltetrahydrofolate + H2O <=> Formate + Tetrahydrofolate (R00944, EC 3.5.1.10). Catalysed by formyltetrahydrofolate deformylase: purU (KZP23_07620).
* Tetrahydrofolate <=> 10-Formyltetrahydrofolate. L-Methionyl-tRNA + 10-Formyltetrahydrofolate <=> Tetrahydrofolate + N-Formylmethionyl-tRNA (R03940, EC 2.1.2.9). Catalysed by methionyl-tRNA formyltransferase: fmt (KZP23_12295).
* Tetrahydrofolate <=> 5,10-Methenyltetrahydrofolate. 5'-Phosphoribosylglycinamide + 5,10-Methenyltetrahydrofolate + H2O <=> 5'-Phosphoribosyl-N-formylglycinamide + Tetrahydrofolate (R04326, EC 2.1.2.2). Catalysed by phosphoribosylglycinamide formyltransferase 1: purN.
* Folate <=> Tetrahydrofolate. Tetrahydrofolate + 2 NADP+ <=> Folate + 2 NADPH + 2 H+ (R00940, EC 1.5.1.3). Catalysed by dihydrofolate reductase: KZP23_12285.
* Dihydrofolate <=> Folate. Dihydrofolate + NADP+ <=> Folate + NADPH + H+ (R02236, EC 1.5.1.3). Catalysed by dihydrofolate reductase: KZP23_12285.
* L-Methionine <=> Methanethiol. O-Acetyl-L-homoserine + Methanethiol <=> L-Methionine + Acetate (R00651, EC 2.5.1.49). Catalysed by O-acetylhomoserine (thiol)-lyase: KZP23_18730.
* Adenosine <=> Adenine. Adenosine + Orthophosphate <=> Adenine + alpha-D-Ribose 1-phosphate (R01561, EC 2.4.2.1). Catalysed by purine-nucleoside phosphorylase: KZP23_01420.
* dATP <=> dADP. dATP + Pyruvate <=> dADP + Phosphoenolpyruvate (R01138, EC 2.7.1.40). Catalysed by pyruvate kinase: pyk, KZP23_13630.
* dADP <=> dAMP. ATP + dAMP <=> ADP + dADP (R01547, EC 2.7.4.3). Catalysed by adenylate kinase: KZP23_03305.
* dAMP <=> Deoxyadenosine. dAMP + H2O <=> Deoxyadenosine + Orthophosphate (R02088, EC 3.1.3.5). Catalysed by 5'/3'-nucleotidase: surE.
* Deoxyadenosine <=> Adenine. Deoxyadenosine + Orthophosphate <=> Adenine + 2-Deoxy-D-ribose 1-phosphate (R02557, EC 2.4.2.1). Catalysed by purine-nucleoside phosphorylase: KZP23_01420.
* dAMP <=> Deoxyadenosine. ATP + Deoxyadenosine <=> ADP + dAMP (R02089, EC 2.7.1.76). Catalysed by deoxyadenosine/deoxycytidine kinase: KZP23_18650.
* ATP <=> dATP. ATP + Formate <=> dATP + CO2 + H2O (R11634, EC 1.1.98.6). Catalysed by ribonucleoside-triphosphate reductase (formate): KZP23_22165.
* L-Methionine <=> L-Methionine S-oxide. L-Methionine + Thioredoxin disulfide + H2O <=> L-Methionine S-oxide + Thioredoxin (R02025, EC 1.8.4.14). Catalysed by L-methionine (R)-S-oxide reductase: KZP23_05420.
* Cob(I)yrinate a,c diamide <=> Adenosyl cobyrinate a,c diamide. Cob(I)yrinate a,c diamide + ATP <=> Adenosyl cobyrinate a,c diamide + Triphosphate (R05220, EC 2.5.1.17). Catalysed by cob(I)alamin adenosyltransferase: KZP23_11025.
* Hypoxanthine <=> Adenine. Adenine + H2O <=> Hypoxanthine + Ammonia (R01244, EC 3.5.4.2). Catalysed by adenine deaminase: ade (KZP23_10045).
* Hypoxanthine <=> Deoxyinosine. Deoxyinosine + Orthophosphate <=> Hypoxanthine + 2-Deoxy-D-ribose 1-phosphate (R02748, EC 2.4.2.1). Catalysed by purine-nucleoside phosphorylase: KZP23_01420.
* IMP <=> Hypoxanthine. IMP + Diphosphate <=> Hypoxanthine + 5-Phospho-alpha-D-ribose 1-diphosphate (R01132, EC 2.4.2.8). Catalysed by hypoxanthine phosphoribosyltransferase: hpt.
* Dimethylallyl diphosphate <=> tRNA containing 6-isopentenyladenosine. Dimethylallyl diphosphate + tRNA adenine <=> Diphosphate + tRNA containing 6-isopentenyladenosine (R01122, EC 2.5.1.75). Catalysed by tRNA dimethylallyltransferase: miaA (KZP23_11665).
* 3-Methyl-2-oxobutanoic acid <=> L-Valine. L-Valine + H2O + NAD+ <=> 3-Methyl-2-oxobutanoic acid + Ammonia + NADH + H+ (R01434, EC 1.4.1.9). Catalysed by leucine dehydrogenase: KZP23_08945.
* 3-Methyl-2-oxobutanoic acid <=> [Dihydrolipoyllysine-residue (2-methylpropanoyl)transferase] S-(2-methylpropanoyl)dihydrolipoyllysine. 3-Methyl-2-oxobutanoic acid + Enzyme N6-(lipoyl)lysine <=> [Dihydrolipoyllysine-residue (2-methylpropanoyl)transferase] S-(2-methylpropanoyl)dihydrolipoyllysine + CO2 (R01701, EC 1.2.4.4). Catalysed by 2-oxoisovalerate dehydrogenase E1 component: KZP23_08720.
* 2-Oxobutanoate <=> 2-(alpha-Hydroxypropyl)thiamine diphosphate. 2-Oxobutanoate + Thiamin diphosphate <=> 2-(alpha-Hydroxypropyl)thiamine diphosphate + CO2 (R10996, EC 1.2.4.4). Catalysed by 2-oxoisovalerate dehydrogenase E1 component: KZP23_08720.
* 2-(alpha-Hydroxypropyl)thiamine diphosphate <=> Enzyme N6-(S-propyldihydrolipoyl)lysine. 2-(alpha-Hydroxypropyl)thiamine diphosphate + Enzyme N6-(lipoyl)lysine <=> Enzyme N6-(S-propyldihydrolipoyl)lysine + Thiamin diphosphate (R10997, EC 1.2.4.4). Catalysed by 2-oxoisovalerate dehydrogenase E1 component: KZP23_08720.
* (S)-3-Methyl-2-oxopentanoic acid <=> L-Isoleucine. L-Isoleucine + NAD+ + H2O <=> (S)-3-Methyl-2-oxopentanoic acid + Ammonia + NADH + H+ (R02196, EC 1.4.1.9). Catalysed by leucine dehydrogenase: KZP23_08945.
* (S)-3-Methyl-2-oxopentanoic acid <=> [Dihydrolipoyllysine-residue (2-methylpropanoyl)transferase] S-(2-methylbutanoyl)dihydrolipoyllysine. (S)-3-Methyl-2-oxopentanoic acid + Enzyme N6-(lipoyl)lysine <=> [Dihydrolipoyllysine-residue (2-methylpropanoyl)transferase] S-(2-methylbutanoyl)dihydrolipoyllysine + CO2 (R04225, EC 1.2.4.4). Catalysed by 2-oxoisovalerate dehydrogenase E1 component: KZP23_08720.
* alpha-D-Glucose <=> D-Fructose (R00878, EC 5.3.1.5). Catalysed by xylose isomerase: xylA (KZP23_09610).
* D-Fructose 1-phosphate <=> Glycerone phosphate. D-Fructose 1-phosphate <=> Glycerone phosphate + D-Glyceraldehyde (R02568, EC 4.1.2.13). Catalysed by fructose-bisphosphate aldolase, class II: KZP23_00730, fbaA.
* alpha-D-Glucose <=> beta-D-Glucose (R01602, EC 5.1.3.3). Catalysed by aldose 1-epimerase: KZP23_02430, KZP23_03785.
* beta-D-Glucose <=> beta-D-Glucose 6-phosphate. ATP + beta-D-Glucose <=> ADP + beta-D-Glucose 6-phosphate (R01600, EC 2.7.1.2). Catalysed by glucokinase: KZP23_18625, KZP23_20855.
* beta-D-Glucose <=> beta-D-Glucose 6-phosphate. Polyphosphate + beta-D-Glucose <=> Polyphosphate + beta-D-Glucose 6-phosphate (R02187, EC 2.7.1.63). Catalysed by polyphosphate glucokinase: KZP23_09780.
* alpha-D-Glucose <=> Dextrin. Dextrin + H2O <=> D-Glucose + Dextrin (R01791, EC 3.2.1.3). Catalysed by glucan 1,4-alpha-glucosidase: KZP23_07795.
* CTP <=> CMP. CTP + H2O <=> CMP + Diphosphate (R00515, EC 3.6.1.-). Catalysed by nucleoside triphosphate pyrophosphatase: KZP23_21190.
* CMP <=> Cytidine. CMP + H2O <=> Cytidine + Orthophosphate (R00511, EC 3.1.3.5). Catalysed by 5'/3'-nucleotidase: surE.
* Cytidine <=> Uridine. Cytidine + H2O <=> Uridine + Ammonia (R01878, EC 3.5.4.5). Catalysed by cytidine deaminase: KZP23_09105.
* Uracil <=> Cytosine. Cytosine + H2O <=> Uracil + Ammonia (R00974, EC 3.5.4.1). Catalysed by cytosine/creatinine deaminase: KZP23_14350.
* CDP <=> CMP. ATP + CMP <=> ADP + CDP (R00512, EC 2.7.4.25). Catalysed by CMP/dCMP kinase: cmk (KZP23_10050).
* dUMP <=> dCMP. dCMP + H2O <=> dUMP + Ammonia (R01663, EC 3.5.4.12). Catalysed by dCMP deaminase: KZP23_20165.
* dUTP <=> UTP. UTP + Formate <=> dUTP + CO2 + H2O (R11635, EC 1.1.98.6). Catalysed by ribonucleoside-triphosphate reductase (formate): KZP23_22165.
* CTP <=> dCTP. CTP + Formate <=> dCTP + CO2 + H2O (R11636, EC 1.1.98.6). Catalysed by ribonucleoside-triphosphate reductase (formate): KZP23_22165.
* L-Serine <=> Dehydroalanine. L-Serine <=> Dehydroalanine + H2O (R00590, EC 4.3.1.17). Catalysed by L-serine dehydratase: sdaAA, sdaAB.
* L-Serine <=> L-Cysteine. L-Serine + Hydrogen sulfide <=> L-Cysteine + H2O (R00891, EC 4.2.1.22). Catalysed by cystathionine beta-synthase: KZP23_22840.
* L-Serine <=> 5,10-Methylenetetrahydromethanopterin. L-Serine + 5,6,7,8-Tetrahydromethanopterin <=> 5,10-Methylenetetrahydromethanopterin + Glycine + H2O (R09099, EC 2.1.2.1). Catalysed by glycine hydroxymethyltransferase: KZP23_05385.
* N-Acetyl-D-glucosamine <=> N-Acetyl-D-mannosamine (R01207, EC 5.1.3.8). Catalysed by N-acylglucosamine 2-epimerase: KZP23_15215.
* Chitobiose <=> N-Acetyl-D-glucosamine. Chitobiose + H2O <=> 2 N-Acetyl-D-glucosamine (R00022, EC 3.2.1.52). Catalysed by hexosaminidase: KZP23_00965, KZP23_10830, KZP23_11485.
* Uroporphyrinogen I <=> Coproporphyrinogen I. Uroporphyrinogen I <=> Coproporphyrinogen I + 4 CO2 (R04972, EC 4.1.1.37). Catalysed by uroporphyrinogen decarboxylase: hemE.
* Protoporphyrin <=> Magnesium protoporphyrin. ATP + Protoporphyrin + Magnesium cation + H2O <=> ADP + Orthophosphate + Magnesium protoporphyrin + 2 H+ (R03877, EC 6.6.1.1). Catalysed by magnesium chelatase subunit I: KZP23_07905.
* Heme <=> Heme O. Heme + H2O + trans,trans-Farnesyl diphosphate <=> Heme O + Diphosphate (R07411, EC 2.5.1.141). Catalysed by heme o synthase: cyoE (KZP23_10480).
* Hydroxyproline <=> L-1-Pyrroline-3-hydroxy-5-carboxylate. Hydroxyproline + NAD+ <=> L-1-Pyrroline-3-hydroxy-5-carboxylate + NADH + H+ (R03291, EC 1.5.1.2). Catalysed by pyrroline-5-carboxylate reductase: proC.
* Hydroxyproline <=> L-1-Pyrroline-3-hydroxy-5-carboxylate. Hydroxyproline + NADP+ <=> L-1-Pyrroline-3-hydroxy-5-carboxylate + NADPH + H+ (R03293, EC 1.5.1.2). Catalysed by pyrroline-5-carboxylate reductase: proC.
* alpha-D-Ribose 1-phosphate <=> D-Ribose 5-phosphate (R01057, EC 5.4.2.2). Catalysed by phosphoglucomutase: KZP23_20135.
* UMP <=> UTP. UTP + H2O <=> UMP + Diphosphate (R00662, EC 3.6.1.-). Catalysed by nucleoside triphosphate pyrophosphatase: KZP23_21190.
* UMP <=> Uridine. UMP + H2O <=> Uridine + Orthophosphate (R00963, EC 3.1.3.5). Catalysed by 5'/3'-nucleotidase: surE.
* UMP <=> Uracil. UMP + Diphosphate <=> Uracil + 5-Phospho-alpha-D-ribose 1-diphosphate (R00966, EC 2.4.2.9). Catalysed by uracil phosphoribosyltransferase: upp (KZP23_03325); pyrimidine operon attenuation protein / uracil phosphoribosyltransferase: KZP23_09305, pyrR (KZP23_22850).
* Thiamin diphosphate <=> Thiamin monophosphate. Thiamin diphosphate + H2O <=> Thiamin monophosphate + Orthophosphate (R00615, EC 3.6.1.-). Catalysed by ribosome biogenesis GTPase / thiamine phosphate phosphatase: rsgA.
* Thiamin diphosphate <=> Thiamin triphosphate. Thiamin diphosphate + ADP <=> Thiamin triphosphate + AMP (R11319, EC 2.7.4.3). Catalysed by adenylate kinase: KZP23_03305.
* Inositol 1-phosphate <=> myo-Inositol. Inositol 1-phosphate + H2O <=> myo-Inositol + Orthophosphate (R01185, EC 3.1.3.25). Catalysed by myo-inositol-1(or 4)-monophosphatase: KZP23_05450.
* Menaquinone <=> Menaquinol. Menaquinone + H+ + NADH <=> Menaquinol + NAD+ (R02964, EC 1.6.5.2). Catalysed by NAD(P)H dehydrogenase (quinone): KZP23_08060; NAD(P)H dehydrogenase (quinone): KZP23_18930.
* 2-Polyprenyl-6-methoxy-1,4-benzoquinone <=> 2-Polyprenyl-3-methyl-6-methoxy-1,4-benzoquinone. 2-Polyprenyl-6-methoxy-1,4-benzoquinone + S-Adenosyl-L-methionine <=> 2-Polyprenyl-3-methyl-6-methoxy-1,4-benzoquinone + S-Adenosyl-L-homocysteine (R08774). Catalysed by demethylmenaquinone methyltransferase / 2-methoxy-6-polyprenyl-1,4-benzoquinol methylase: ubiE.
* Links Ubiquinol and Ubiquinone. 2 Ubiquinol + Oxygen + 4 H+ <=> 2 Ubiquinone + 2 H2O + 4 H+ (R11325, EC 7.1.1.7). Catalysed by cytochrome bd ubiquinol oxidase subunit I: KZP23_11740.
* meso-2,6-Diaminoheptanedioate <=> UDP-N-acetylmuramoyl-L-alanyl-gamma-D-glutamyl-meso-2,6-diaminopimelate. ATP + UDP-N-acetylmuramoyl-L-alanyl-D-glutamate + meso-2,6-Diaminoheptanedioate <=> ADP + Orthophosphate + UDP-N-acetylmuramoyl-L-alanyl-gamma-D-glutamyl-meso-2,6-diaminopimelate (R02788, EC 6.3.2.13). Catalysed by UDP-N-acetylmuramoyl-L-alanyl-D-glutamate--2,6-diaminopimelate ligase: KZP23_01470.
* UDP-N-acetylmuramoyl-L-alanyl-gamma-D-glutamyl-meso-2,6-diaminopimelate <=> UDP-N-acetylmuramoyl-L-alanyl-D-glutamyl-6-carboxy-L-lysyl-D-alanyl-D-alanine. ATP + UDP-N-acetylmuramoyl-L-alanyl-gamma-D-glutamyl-meso-2,6-diaminopimelate + D-Alanyl-D-alanine <=> ADP + Orthophosphate + UDP-N-acetylmuramoyl-L-alanyl-D-glutamyl-6-carboxy-L-lysyl-D-alanyl-D-alanine (R04617, EC 6.3.2.10). Catalysed by Alr-MurF fusion protein: KZP23_05070; UDP-N-acetylmuramoyl-tripeptide--D-alanyl-D-alanine ligase: KZP23_09665.
* UDP-N-acetylmuramoyl-L-alanyl-D-glutamyl-6-carboxy-L-lysyl-D-alanyl-D-alanine <=> Undecaprenyl-diphospho-N-acetylmuramoyl-L-alanyl-D-glutamyl-meso-2,6-diaminopimeloyl-D-alanyl-D-alanine. UDP-N-acetylmuramoyl-L-alanyl-D-glutamyl-6-carboxy-L-lysyl-D-alanyl-D-alanine + di-trans,poly-cis-Undecaprenyl phosphate <=> UMP + Undecaprenyl-diphospho-N-acetylmuramoyl-L-alanyl-D-glutamyl-meso-2,6-diaminopimeloyl-D-alanyl-D-alanine (R05630, EC 2.7.8.13). Catalysed by phospho-N-acetylmuramoyl-pentapeptide-transferase: mraY (KZP23_01465).
* Undecaprenyl-diphospho-N-acetylmuramoyl-L-alanyl-D-glutamyl-meso-2,6-diaminopimeloyl-D-alanyl-D-alanine <=> Undecaprenyl-diphospho-N-acetylmuramoyl-(N-acetylglucosamine)-L-alanyl-D-glutamyl-meso-2,6-diaminopimeloyl-D-alanyl-D-alanine. Undecaprenyl-diphospho-N-acetylmuramoyl-L-alanyl-D-glutamyl-meso-2,6-diaminopimeloyl-D-alanyl-D-alanine + UDP-N-acetyl-alpha-D-glucosamine <=> Undecaprenyl-diphospho-N-acetylmuramoyl-(N-acetylglucosamine)-L-alanyl-D-glutamyl-meso-2,6-diaminopimeloyl-D-alanyl-D-alanine + UDP (R05032, EC 2.4.1.227). Catalysed by UDP-N-acetylglucosamine--N-acetylmuramyl-(pentapeptide) pyrophosphoryl-undecaprenol N-acetylglucosamine transferase: murG (KZP23_01450).
* UDP-glucose <=> alpha,alpha'-Trehalose 6-phosphate. UDP-glucose + alpha-D-Glucose 6-phosphate <=> UDP + alpha,alpha'-Trehalose 6-phosphate (R02737, EC 2.4.1.15). Catalysed by trehalose 6-phosphate synthase/phosphatase: KZP23_10100.
* alpha,alpha'-Trehalose 6-phosphate <=> alpha,alpha-Trehalose. alpha,alpha'-Trehalose 6-phosphate + H2O <=> alpha,alpha-Trehalose + Orthophosphate (R02778, EC 3.1.3.12). Catalysed by trehalose 6-phosphate synthase/phosphatase: KZP23_10100.
* Cellobiose <=> D-Glucose. Cellobiose + H2O <=> 2 D-Glucose (R00306, EC 3.2.1.21). Catalysed by beta-glucosidase: KZP23_01965, KZP23_12085, bglX, KZP23_12975, KZP23_22255.
* Cellodextrin <=> Cellobiose. Cellodextrin + (n-2) H2O <=> (n-2) D-Glucose + Cellobiose (R02887, EC 3.2.1.21). Catalysed by beta-glucosidase: KZP23_01965, KZP23_12085, bglX, KZP23_12975, KZP23_22255.
* beta-D-Glucoside <=> D-Glucose. beta-D-Glucoside + H2O <=> D-Glucose + ROH (R03527, EC 3.2.1.21). Catalysed by beta-glucosidase: KZP23_01965, KZP23_12085, bglX, KZP23_12975, KZP23_22255.
* D-Glucuronolactone <=> D-Glucarate. D-Glucuronolactone + NAD+ + 2 H2O <=> D-Glucarate + NADH + H+ (R02957, EC 1.2.1.3). Catalysed by aldehyde dehydrogenase (NAD+): KZP23_04500.
* 3-Dehydro-L-gulonate <=> (4R,5S)-4,5,6-Trihydroxy-2,3-dioxohexanoate. 3-Dehydro-L-gulonate + NAD+ <=> (4R,5S)-4,5,6-Trihydroxy-2,3-dioxohexanoate + NADH + H+ (R02637, EC 1.1.1.130). Catalysed by 3-dehydro-L-gulonate 2-dehydrogenase: yiaK (KZP23_19675).
* 3-Dehydro-L-gulonate <=> (4R,5S)-4,5,6-Trihydroxy-2,3-dioxohexanoate. 3-Dehydro-L-gulonate + NADP+ <=> (4R,5S)-4,5,6-Trihydroxy-2,3-dioxohexanoate + NADPH + H+ (R02639, EC 1.1.1.130). Catalysed by 3-dehydro-L-gulonate 2-dehydrogenase: yiaK.
* L-Arabinose <=> L-Ribulose (R01761, EC 5.3.1.4). Catalysed by L-arabinose isomerase: KZP23_02000, araA (KZP23_09615).
* O-Succinyl-L-homoserine <=> 2-Oxobutanoate. O-Succinyl-L-homoserine + H2O <=> 2-Oxobutanoate + Succinate + Ammonia (R00999, EC 2.5.1.48). Catalysed by cystathionine gamma-synthase: KZP23_08800.
* O-Succinyl-L-homoserine <=> L-Homocysteine. O-Succinyl-L-homoserine + Hydrogen sulfide <=> L-Homocysteine + Succinate (R01288, EC 2.5.1.48, 2.5.1.-). Catalysed by cystathionine gamma-synthase: KZP23_08800; O-succinylhomoserine sulfhydrylase: KZP23_11495.
* Indole-3-acetaldehyde <=> Indole-3-acetate. Indole-3-acetaldehyde + NAD+ + H2O <=> Indole-3-acetate + NADH + H+ (R02678, EC 1.2.1.3). Catalysed by aldehyde dehydrogenase (NAD+): KZP23_04500.
* L-Formylkynurenine <=> Formylanthranilate. L-Formylkynurenine + H2O <=> Formylanthranilate + L-Alanine (R03936, EC 3.7.1.3). Catalysed by kynureninase: kynU.
* Anthranilate <=> L-Kynurenine. L-Kynurenine + H2O <=> Anthranilate + L-Alanine (R00987, EC 3.7.1.3). Catalysed by kynureninase: kynU.
* 3-Hydroxyanthranilate <=> Cinnavalininate. 2 3-Hydroxyanthranilate + 4 Oxygen <=> Cinnavalininate + 2 Superoxide + 2 Hydrogen peroxide + 2 H+ (R02670, EC 1.11.1.21). Catalysed by catalase-peroxidase: katG.
* Nicotinate D-ribonucleotide <=> Nicotinate. Nicotinate D-ribonucleotide + Diphosphate + ADP + Orthophosphate <=> Nicotinate + 5-Phospho-alpha-D-ribose 1-diphosphate + ATP + H2O + H+ (R01724, EC 6.3.4.21). Catalysed by nicotinate phosphoribosyltransferase: KZP23_19200.
* Nicotinate <=> Nicotinamide. Nicotinamide + H2O <=> Nicotinate + Ammonia (R01268, EC 3.5.1.19). Catalysed by nicotinamidase/pyrazinamidase: pncA (KZP23_19195).
* Nicotinate D-ribonucleotide <=> Nicotinate D-ribonucleoside. Nicotinate D-ribonucleotide + H2O <=> Nicotinate D-ribonucleoside + Orthophosphate (R03346, EC 3.1.3.5). Catalysed by 5'/3'-nucleotidase: surE.
* Nicotinate D-ribonucleoside <=> Nicotinate. Nicotinate D-ribonucleoside + Orthophosphate <=> Nicotinate + alpha-D-Ribose 1-phosphate + H+ (R02295, EC 2.4.2.1). Catalysed by purine-nucleoside phosphorylase: KZP23_01420.
* NAD+ <=> NADP+. ATP + NAD+ <=> ADP + NADP+ (R00104, EC 2.7.1.23). Catalysed by NAD+ kinase: KZP23_03600.
* NAD+ <=> Nicotinamide. NAD+ + Histone N6-acetyl-L-lysine + H2O <=> Nicotinamide + Histone-L-lysine + O-Acetyl-ADP-ribose + H+ (R10633, EC 2.3.1.286). Catalysed by NAD-dependent protein deacetylase/lipoamidase: KZP23_16890.
* NAD+ <=> Nicotinamide. NAD+ + Protein N6-acetyl-L-lysine + H2O <=> Nicotinamide + Protein lysine + O-Acetyl-ADP-ribose + H+ (R10634, EC 2.3.1.286). Catalysed by NAD-dependent protein deacetylase/lipoamidase: KZP23_16890.
* dGDP <=> dGTP. dGTP + Pyruvate <=> dGDP + Phosphoenolpyruvate (R01858, EC 2.7.1.40). Catalysed by pyruvate kinase: pyk, KZP23_13630.
* dGDP <=> dGMP. ATP + dGMP <=> ADP + dGDP (R02090, EC 2.7.4.8). Catalysed by guanylate kinase: gmk.
* dCDP <=> dCMP. ATP + dCMP <=> ADP + dCDP (R01665, EC 2.7.4.25). Catalysed by CMP/dCMP kinase: cmk.
* 4-Methyl-2-oxopentanoate <=> L-Leucine. L-Leucine + H2O + NAD+ <=> 4-Methyl-2-oxopentanoate + Ammonia + NADH + H+ (R01088, EC 1.4.1.9). Catalysed by leucine dehydrogenase: KZP23_08945.
* Links Enzyme N6-(lipoyl)lysine + 4-Methyl-2-oxopentanoate and [Dihydrolipoyllysine-residue (2-methylpropanoyl)transferase] S-(3-methylbutanoyl)dihydrolipoyllysine. 4-Methyl-2-oxopentanoate + Enzyme N6-(lipoyl)lysine <=> [Dihydrolipoyllysine-residue (2-methylpropanoyl)transferase] S-(3-methylbutanoyl)dihydrolipoyllysine + CO2 (R01702, EC 1.2.4.4). Catalysed by 2-oxoisovalerate dehydrogenase E1 component: KZP23_08720.
* GDP-mannose <=> GDP-D-mannuronate. GDP-mannose + H2O + 2 NAD+ <=> GDP-D-mannuronate + 2 NADH + 2 H+ (R00880, EC 1.1.1.132). Catalysed by GDP-mannose 6-dehydrogenase: KZP23_20245.
* L-Alanine <=> Pyruvate. L-Alanine + NAD+ + H2O <=> Pyruvate + Ammonia + NADH + H+ (R00396, EC 1.4.1.1). Catalysed by alanine dehydrogenase: ald (KZP23_00935), KZP23_11410.
* L-Alanine <=> D-Alanine (R00401, EC 5.1.1.1). Catalysed by Alr-MurF fusion protein: KZP23_05070.
* L-Citrulline <=> L-Arginine. L-Arginine + H2O <=> L-Citrulline + Ammonia (R00552, EC 3.5.3.6). Catalysed by arginine deiminase: KZP23_00555.
* Indole <=> L-Tryptophan. L-Serine + Indole <=> L-Tryptophan + H2O (R00674, EC 4.2.1.20). Catalysed by tryptophan synthase alpha chain: trpA; tryptophan synthase beta chain: trpB; tryptophan synthase beta chain: KZP23_06440.
* Pyridoxal phosphate <=> Pyridoxamine phosphate. Pyridoxamine phosphate + H2O + Oxygen <=> Pyridoxal phosphate + Ammonia + Hydrogen peroxide (R00277, EC 1.4.3.5). Catalysed by pyridoxamine 5'-phosphate oxidase: pdxH.
* D-Gluconic acid <=> D-Glucono-1,5-lactone. D-Glucono-1,5-lactone + H2O <=> D-Gluconic acid (R01519, EC 3.1.1.17). Catalysed by gluconolactonase: KZP23_13430.
* Thiamine <=> 5-(2-Hydroxyethyl)-4-methylthiazole + 4-Amino-5-hydroxymethyl-2-methylpyrimidine. Thiamine + H2O <=> 4-Amino-5-hydroxymethyl-2-methylpyrimidine + 5-(2-Hydroxyethyl)-4-methylthiazole + H+ (R02133, EC 3.5.99.2). Catalysed by thiaminase (transcriptional activator TenA): KZP23_01010.
* 4-Amino-5-aminomethyl-2-methylpyrimidine <=> 4-Amino-5-hydroxymethyl-2-methylpyrimidine. 4-Amino-5-aminomethyl-2-methylpyrimidine + H2O <=> 4-Amino-5-hydroxymethyl-2-methylpyrimidine + Ammonia (R09993, EC 3.5.99.2). Catalysed by thiaminase (transcriptional activator TenA): KZP23_01010.
* Thymidine <=> dTMP. ATP + Thymidine <=> ADP + dTMP (R01567, EC 2.7.1.21). Catalysed by thymidine kinase: KZP23_04360.
* dTTP <=> dTMP. dTTP + H2O <=> dTMP + Diphosphate (R11323, EC 3.6.1.-). Catalysed by nucleoside triphosphate pyrophosphatase: KZP23_21190.

The pathway described above: Metabolic pathways - Echinicola marina
KEGG pathway emai01100
